AGORA2 Escherichia coli 1 2741: Lipopolysaccharide biosynthesis
Organism: Escherichia coli 1 2741
31 reactions and 33 genes.

- hydrogenphosphate + Sucrose <=> D-Fructose + D-Glucose 1-phosphate in the cytosol. Glucosyltransferase IV, reversible (EC 2.4.1.-), encoded by WP_001355258.1.
- D-Arabinose 5-phosphate + Water + Phosphoenolpyruvate <=> 3-Deoxy-D-manno-octulosonate 8-phosphate + hydrogenphosphate in the cytosol. 3-deoxy-D-manno-octulosonic-acid 8-phosphate synthease, reversible (EC 2.5.1.55), encoded by EC12741_RS23275.
- Water + 3-Deoxy-D-manno-octulosonate 8-phosphate => 3-Deoxy-D-manno-2-octulosonate + hydrogenphosphate in the cytosol. 3-deoxy-manno-octulosonate-8-phosphatase (EC 3.1.3.45), encoded by EC12741_RS11545.
- CTP + 3-Deoxy-D-manno-2-octulosonate => CMP-3-deoxy-D-manno-octulosonate + Diphosphate in the cytosol. 3-deoxy-manno-octulosonate cytidylyltransferase (EC 2.7.7.38), encoded by (WP_000011610.1 or EC12741_RS02730) or (EC12741_RS22300 or EC12741_RS24965 or WP_000922437.1).
- CMP-3-deoxy-D-manno-octulosonate + KDO-lipid IV(A) <=> CMP + proton + KDO(2)-lipid IV(A) in the cytosol. 3-deoxy-D-manno-octulosonic acid transferase (EC 2.4.99.13), no gene assigned.
- Dodecanoyl-ACP (n-C12:0ACP) + KDO(2)-lipid IV(A) => acyl carrier protein + KDO(2)-lipid IV(A) with laurate in the cytosol. Endotoxin Synthesis (lauroyl transferase) (EC 2.3.1.-), encoded by EC12741_RS14465 or EC12741_RS17240 or WP_001354911.1 or EC12741_RS23965.
- KDO(2)-lipid IV(A) with laurate + Myristoyl-ACP (n-C14:0ACP) => acyl carrier protein + KDO(2)-lipid (A) in the cytosol. Endotoxin Synthesis (myristoyl transferase) (EC 2.3.1.-), no gene assigned.
- ADP-L-glycero-D-manno-heptose + KDO(2)-lipid (A) => ADP + proton + heptosyl-kdo2-lipidA in the cytosol. heptosyltransferase I (LPS core synthesis) (EC 2.4.1.-), encoded by EC12741_RS09455.
- ADP-L-glycero-D-manno-heptose + heptosyl-kdo2-lipidA => ADP + proton + heptosyl-heptosyl-kdo2-lipidA in the cytosol. heptosyltransferase II (LPS core synthesis) (EC 2.4.1.-), encoded by EC12741_RS09460.
- ATP + heptosyl-heptosyl-kdo2-lipidA => ADP + proton + phospho-heptosyl-heptosyl-kdo2-lipidA in the cytosol. LPS heptose kinase I (LPS core synthesis) (EC 2.7.1.166), encoded by EC12741_RS09410.
- ADP-L-glycero-D-manno-heptose + phospho-heptosyl-heptosyl-kdo2-lipidA => ADP + proton + heptosyl-phospho-heptosyl-heptosyl-kdo2-lipidA in the cytosol. heptosyltransferase III (LPS core synthesis) (EC 2.4.1.-), encoded by EC12741_RS09400.
- ATP + heptosyl-phospho-heptosyl-heptosyl-kdo2-lipidA => ADP + proton + phospho-heptosyl-phospho-heptosyl-heptosyl-kdo2-lipidA in the cytosol. LPS heptose kinase II (LPS core synthesis) (EC 2.7.1.167), encoded by EC12741_RS09435.
- CMP-3-deoxy-D-manno-octulosonate + phospho-heptosyl-phospho-heptosyl-heptosyl-kdo2-lipidA => CMP + proton + kdo-phospho-heptosyl-phospho-heptosyl-heptosyl-kdo2-lipidA in the cytosol. 3-deoxy-D-manno-octulosonic acid transferase III (LPS core biosynthesis) (EC 2.4.99.12), encoded by EC12741_RS09440.
- dTDP-L-rhamnose + kdo-phospho-heptosyl-phospho-heptosyl-heptosyl-kdo2-lipidA => dTDP + proton + inner core oligosaccharide lipid A (E coli) in the cytosol. rhamnosyltransferase I (LPS core biosynthesis) (EC 2.4.1.-), no gene assigned.
- inner core oligosaccharide lipid A (E coli) + UDPglucose => glucosyl-inner core oligosaccharide lipid A + proton + UDP in the cytosol. glucosyltransferase I (LPS core synthesis) (EC 2.4.1.-), encoded by EC12741_RS09405.
- glucosyl-inner core oligosaccharide lipid A + UDPglucose => galactosyl-glucosyl-inner core oligosaccharide lipid A + proton + UDP in the cytosol. galactosyltransferase I (LPS core synthesis) (EC 2.4.1.-), encoded by EC12741_RS09420.
- galactosyl-glucosyl-inner core oligosaccharide lipid A + UDPglucose => glucosyl-galactosyl-glucosyl-inner core oligosaccharide lipid A + proton + UDP in the cytosol. glucosyltransferase II (LPS core synthesis) (EC 2.4.1.-), no gene assigned.
- glucosyl-galactosyl-glucosyl-inner core oligosaccharide lipid A + UDPglucose => glucosyl-glucosyl-galactosyl-glucosyl-inner core oligosaccharide lipid A + proton + UDP in the cytosol. glucosyltransferase III (LPS core synthesis) (EC 2.4.1.-), no gene assigned.
- ADP-L-glycero-D-manno-heptose + glucosyl-glucosyl-galactosyl-glucosyl-inner core oligosaccharide lipid A => ADP + core oligosaccharide lipid A + proton in the cytosol. heptosyltransferase IV (LPS core synthesis) (EC 2.4.1.56), encoded by EC12741_RS09445.
- CMP-3-deoxy-D-manno-octulosonate + 2,3,23-Tetrakis(beta-hydroxymyristoyl)-D-glucosaminyl-1,6-beta-D-glucosamine 1,4-bisphosphate => CMP + proton + KDO-lipid IV(A) in the cytosol. 3-deoxy-D-manno-octulosonic acid transferase (EC 2.4.99.12), no gene assigned.
- Sedoheptulose 7-phosphate <=> D-Glycero-D-manno-heptose 7-phosphate in the cytosol. sedoheptulose 7-phosphate isomerase (reversible) (EC 5.3.1.-), no gene assigned.
- ATP + D-Glycero-D-manno-heptose 7-phosphate => ADP + D-Glycero-D-manno-heptose 1,7-bisphosphate + proton in the cytosol. D-glycero-D-manno-heptose 7-phosphate kinase (EC 2.7.1.167, 2.7.7.70), no gene assigned.
- D-Glycero-D-manno-heptose 1,7-bisphosphate + Water => D-Glycero-D-manno-heptose 1-phosphate + hydrogenphosphate in the cytosol. D-glycero-D-manno-heptose 1,7-bisphosphate phosphatase (EC 3.1.3.82, 3.1.3.83), encoded by EC12741_RS24835 or WP_001309561.1.
- ATP + D-Glycero-D-manno-heptose 1-phosphate + proton => ADP-D-glycero-D-manno-heptose + Diphosphate in the cytosol. D-glycero-D-manno-hepose 1-phosphate adenyltransferase (EC 2.7.1.167, 2.7.7.70), no gene assigned.
- ADP-D-glycero-D-manno-heptose => ADP-L-glycero-D-manno-heptose in the cytosol. ADP-D-glycero-D-manno-heptose epimerase (EC 5.1.3.20), encoded by EC12741_RS09465.
- dTDP-4-dehydro-6-deoxy-L-mannose(2-) + proton + Nicotinamide adenine dinucleotide phosphate - reduced <=> dTDP-L-rhamnose + Nicotinamide adenine dinucleotide phosphate in the cytosol. dTDP-4-dehydrorhamnose reductase, reversible (EC 1.1.1.133), encoded by EC12741_RS15340 or EC12741_RS15340.
- Water + UDP-3-O-(3-hydroxytetradecanoyl)-N-acetylglucosamine => Acetate + UDP-3-O-(3-hydroxytetradecanoyl)-D-glucosamine in the cytosol. UDP-3-O-acetylglucosamine deacetylase (EC 3.5.1.108), encoded by EC12741_RS25345 or WP_000595482.1.
- (R)-3-Hydroxytetradecanoyl-[acyl-carrier protein] + UDP-3-O-(3-hydroxytetradecanoyl)-D-glucosamine => acyl carrier protein + proton + UDP-2,3-bis(3-hydroxytetradecanoyl)glucosamine in the cytosol. UDP-3-O-(3-hydroxymyristoyl)glucosamine acyltransferase (EC 2.3.1.191), encoded by EC12741_RS24945.
- 2,3-Bis(3-hydroxytetradecanoyl)-beta-D-glucosaminyl 1-phosphate + UDP-2,3-bis(3-hydroxytetradecanoyl)glucosamine => proton + Lipid A Disaccharide + UDP in the cytosol. Lipid A disaccaride synthase (EC 2.4.1.182), encoded by EC12741_RS24930 or WP_000139668.1.
- ATP + Lipid A Disaccharide => ADP + proton + 2,3,23-Tetrakis(beta-hydroxymyristoyl)-D-glucosaminyl-1,6-beta-D-glucosamine 1,4-bisphosphate in the cytosol. Tetraacyldisaccharide 4kinase (EC 2.7.1.130), encoded by WP_000570558.1 or EC12741_RS02745.
- Water + UDP-2,3-bis(3-hydroxytetradecanoyl)glucosamine => 2 proton + 2,3-Bis(3-hydroxytetradecanoyl)-beta-D-glucosaminyl 1-phosphate + UMP in the cytosol. UDP-sugar hydrolase (EC 3.6.1.45), encoded by EC12741_RS04620.

Genes: EC12741_RS09465, EC12741_RS14465, EC12741_RS17240, WP_001354911.1, EC12741_RS23965, EC12741_RS09420, EC12741_RS09405, WP_001355258.1, EC12741_RS24835, WP_001309561.1, EC12741_RS09410, EC12741_RS09435, EC12741_RS09455, EC12741_RS09460, EC12741_RS09400, EC12741_RS09445, WP_000011610.1, EC12741_RS02730, EC12741_RS22300, EC12741_RS24965, WP_000922437.1, EC12741_RS11545, EC12741_RS23275, EC12741_RS24930, WP_000139668.1, EC12741_RS09440, EC12741_RS15340, WP_000570558.1, EC12741_RS02745, EC12741_RS24945, EC12741_RS25345, WP_000595482.1, EC12741_RS04620